Pathway: Metabolic pathways - Corynebacterium glyciniphilum (part 2 of 7)
KEGG pathway cgy01100
Organism: Corynebacterium glyciniphilum (Prokaryotes > Bacteria > Actinomycetota > Corynebacterium)
Genes are placed on KEGG's reference pathway by orthology. The organism may not use every step.

Valine/isoleucine biosynthesis, pyruvate => valine / 2-oxobutanoate => isoleucine (module M00019, complete in this genome):
1) Pyruvate <=> (S)-2-Acetolactate. (S)-2-Acetolactate + CO2 <=> 2 Pyruvate (R00226, EC 2.2.1.6). Catalysed by acetolactate synthase I/II/III large subunit: CGLY_01640, ilvB (CGLY_06980); acetolactate synthase I/III small subunit: ilvN (CGLY_06985).
2) (S)-2-Acetolactate <=> 3-Hydroxy-3-methyl-2-oxobutanoic acid (R05071, EC 1.1.1.86). Catalysed by ketol-acid reductoisomerase: ilvC (CGLY_06990).
3) 3-Hydroxy-3-methyl-2-oxobutanoic acid => (R)-2,3-Dihydroxy-3-methylbutanoate. (R)-2,3-Dihydroxy-3-methylbutanoate + NADP+ <=> 3-Hydroxy-3-methyl-2-oxobutanoic acid + NADPH + H+ (R04440, EC 1.1.1.86). Catalysed by ketol-acid reductoisomerase: ilvC.
- Alternative to steps 2-3: (S)-2-Acetolactate => (R)-2,3-Dihydroxy-3-methylbutanoate. (R)-2,3-Dihydroxy-3-methylbutanoate + NADP+ <=> (S)-2-Acetolactate + NADPH + H+ (R04439, EC 1.1.1.86). Catalysed by ketol-acid reductoisomerase: ilvC.
4) (R)-2,3-Dihydroxy-3-methylbutanoate <=> 3-Methyl-2-oxobutanoic acid. (R)-2,3-Dihydroxy-3-methylbutanoate <=> 3-Methyl-2-oxobutanoic acid + H2O (R04441, EC 4.2.1.9). Catalysed by dihydroxy-acid dehydratase: ilvD1 (CGLY_05295), ilvD (CGLY_06965).
5) 3-Methyl-2-oxobutanoic acid <=> L-Valine. L-Valine + 2-Oxoglutarate <=> 3-Methyl-2-oxobutanoic acid + L-Glutamate (R01214, EC 2.6.1.42). Catalysed by branched-chain amino acid aminotransferase: ilvE (CGLY_09905).
6) New starting compound: 2-Oxobutanoate <=> (S)-2-Aceto-2-hydroxybutanoate. Pyruvate + 2-Oxobutanoate <=> (S)-2-Aceto-2-hydroxybutanoate + CO2 (R08648, EC 2.2.1.6). Catalysed by acetolactate synthase I/II/III large subunit: CGLY_01640, ilvB; acetolactate synthase I/III small subunit: ilvN.
7) (S)-2-Aceto-2-hydroxybutanoate <=> (R)-3-Hydroxy-3-methyl-2-oxopentanoate (R05069, EC 1.1.1.86). Catalysed by ketol-acid reductoisomerase: ilvC.
8) (R)-3-Hydroxy-3-methyl-2-oxopentanoate => (R)-2,3-Dihydroxy-3-methylpentanoate. (R)-2,3-Dihydroxy-3-methylpentanoate + NADP+ <=> (R)-3-Hydroxy-3-methyl-2-oxopentanoate + NADPH + H+ (R05068, EC 1.1.1.86). Catalysed by ketol-acid reductoisomerase: ilvC.
9) (R)-2,3-Dihydroxy-3-methylpentanoate <=> (S)-3-Methyl-2-oxopentanoic acid. (R)-2,3-Dihydroxy-3-methylpentanoate <=> (S)-3-Methyl-2-oxopentanoic acid + H2O (R05070, EC 4.2.1.9). Catalysed by dihydroxy-acid dehydratase: ilvD1, ilvD.
10) (S)-3-Methyl-2-oxopentanoic acid <=> L-Isoleucine. L-Isoleucine + 2-Oxoglutarate <=> (S)-3-Methyl-2-oxopentanoic acid + L-Glutamate (R02199, EC 2.6.1.42). Catalysed by branched-chain amino acid aminotransferase: ilvE.

Glycolysis (Embden-Meyerhof pathway), glucose => pyruvate (module M00001, complete in this genome):
1) alpha-D-Glucose <=> alpha-D-Glucose 6-phosphate. ATP + alpha-D-Glucose <=> ADP + alpha-D-Glucose 6-phosphate (R01786, EC 2.7.1.2). Catalysed by glucokinase: glk (CGLY_09825). Alternatively: Polyphosphate + alpha-D-Glucose <=> Polyphosphate + alpha-D-Glucose 6-phosphate (R02189, EC 2.7.1.63). Catalysed by polyphosphate glucokinase: ppgK (CGLY_08010).
2) alpha-D-Glucose 6-phosphate <=> D-Fructose 6-phosphate. Reaction R13199 (pgi), as in step 9 of module M00004.
3) D-Fructose 6-phosphate <=> D-Fructose 1,6-bisphosphate. ATP + D-Fructose 6-phosphate <=> ADP + D-Fructose 1,6-bisphosphate (R00756, EC 2.7.1.11). Catalysed by ATP-dependent phosphofructokinase / diphosphate-dependent phosphofructokinase: pfkA (CGLY_06880).
4) D-Fructose 1,6-bisphosphate <=> Glycerone phosphate + D-Glyceraldehyde 3-phosphate (R01068, EC 4.1.2.13). Catalysed by fructose-bisphosphate aldolase, class II: fba (CGLY_14155).
5) Glycerone phosphate <=> D-Glyceraldehyde 3-phosphate. D-Glyceraldehyde 3-phosphate <=> Glycerone phosphate (R01015, EC 5.3.1.1). Catalysed by triosephosphate isomerase (TIM): tpiA (CGLY_08455).
6) D-Glyceraldehyde 3-phosphate <=> 3-Phospho-D-glyceroyl phosphate. D-Glyceraldehyde 3-phosphate + Orthophosphate + NAD+ <=> 3-Phospho-D-glyceroyl phosphate + NADH + H+ (R01061, EC 1.2.1.12). Catalysed by glyceraldehyde 3-phosphate dehydrogenase (phosphorylating): gapA1 (CGLY_06600), gapA2 (CGLY_08445).
7) 3-Phospho-D-glyceroyl phosphate <=> 3-Phospho-D-glycerate. ATP + 3-Phospho-D-glycerate <=> ADP + 3-Phospho-D-glyceroyl phosphate (R01512, EC 2.7.2.3). Catalysed by phosphoglycerate kinase: pgk (CGLY_08450).
8) 3-Phospho-D-glycerate <=> 2-Phospho-D-glycerate. 2-Phospho-D-glycerate <=> 3-Phospho-D-glycerate (R01518, EC 5.4.2.11). Catalysed by 2,3-bisphosphoglycerate-dependent phosphoglycerate mutase: gpmA (CGLY_03155); 2,3-bisphosphoglycerate-dependent phosphoglycerate mutase: CGLY_01100.
9) 2-Phospho-D-glycerate <=> Phosphoenolpyruvate. 2-Phospho-D-glycerate <=> Phosphoenolpyruvate + H2O (R00658, EC 4.2.1.11). Catalysed by enolase 1/2/3: eno (CGLY_05145).
10) Phosphoenolpyruvate <=> Pyruvate. ATP + Pyruvate <=> ADP + Phosphoenolpyruvate (R00200, EC 2.7.1.40). Catalysed by pyruvate kinase: pyk (CGLY_09460).

Histidine biosynthesis, PRPP => histidine (module M00026, complete in this genome):
1) 5-Phospho-alpha-D-ribose 1-diphosphate <=> 1-(5-Phospho-D-ribosyl)-ATP. 1-(5-Phospho-D-ribosyl)-ATP + Diphosphate <=> ATP + 5-Phospho-alpha-D-ribose 1-diphosphate (R01071, EC 2.4.2.17). Catalysed by ATP phosphoribosyltransferase: hisG (CGLY_08680).
2) 1-(5-Phospho-D-ribosyl)-ATP <=> Phosphoribosyl-AMP. 1-(5-Phospho-D-ribosyl)-ATP + H2O <=> Phosphoribosyl-AMP + Diphosphate (R04035, EC 3.6.1.31). Catalysed by phosphoribosyl-ATP pyrophosphohydrolase: CGLY_08675.
3) Phosphoribosyl-AMP <=> 5-(5-Phospho-D-ribosylaminoformimino)-1-(5-phosphoribosyl)-imidazole-4-carboxamide. Phosphoribosyl-AMP + H2O <=> 5-(5-Phospho-D-ribosylaminoformimino)-1-(5-phosphoribosyl)-imidazole-4-carboxamide (R04037, EC 3.5.4.19). Catalysed by phosphoribosyl-AMP cyclohydrolase: hisI (CGLY_09495).
4) 5-(5-Phospho-D-ribosylaminoformimino)-1-(5-phosphoribosyl)-imidazole-4-carboxamide <=> N-(5'-Phospho-D-1'-ribulosylformimino)-5-amino-1-(5''-phospho-D-ribosyl)-4-imidazolecarboxamide (R04640, EC 5.3.1.16). Catalysed by phosphoribosyl isomerase A: hisA (CGLY_09510).
5) N-(5'-Phospho-D-1'-ribulosylformimino)-5-amino-1-(5''-phospho-D-ribosyl)-4-imidazolecarboxamide <=> D-erythro-1-(Imidazol-4-yl)glycerol 3-phosphate. N-(5'-Phospho-D-1'-ribulosylformimino)-5-amino-1-(5''-phospho-D-ribosyl)-4-imidazolecarboxamide + L-Glutamine <=> D-erythro-1-(Imidazol-4-yl)glycerol 3-phosphate + 1-(5'-Phosphoribosyl)-5-amino-4-imidazolecarboxamide + L-Glutamate (R04558, EC 4.3.2.10). Catalysed by imidazole glycerol-phosphate synthase subunit HisF: hisF (CGLY_09500); imidazole glycerol-phosphate synthase subunit HisH: hisH (CGLY_09515).
6) D-erythro-1-(Imidazol-4-yl)glycerol 3-phosphate <=> 3-(Imidazol-4-yl)-2-oxopropyl phosphate. D-erythro-1-(Imidazol-4-yl)glycerol 3-phosphate <=> 3-(Imidazol-4-yl)-2-oxopropyl phosphate + H2O (R03457, EC 4.2.1.19). Catalysed by imidazoleglycerol-phosphate dehydratase: hisB (CGLY_09525).
7) 3-(Imidazol-4-yl)-2-oxopropyl phosphate <=> L-Histidinol phosphate. L-Histidinol phosphate + 2-Oxoglutarate <=> 3-(Imidazol-4-yl)-2-oxopropyl phosphate + L-Glutamate (R03243, EC 2.6.1.9). Catalysed by histidinol-phosphate aminotransferase: CGLY_02240, hisC (CGLY_09530).
8) L-Histidinol phosphate <=> L-Histidinol. L-Histidinol phosphate + H2O <=> L-Histidinol + Orthophosphate (R03013, EC 3.1.3.15). Catalysed by histidinol-phosphatase: hisN (CGLY_12640).
9) L-Histidinol <=> L-Histidinal. L-Histidinol + NAD+ <=> L-Histidinal + NADH + H+ (R03012, EC 1.1.1.23). Catalysed by histidinol dehydrogenase: hisD (CGLY_09535).
10) L-Histidinal <=> L-Histidine. L-Histidinal + H2O + NAD+ <=> L-Histidine + NADH + H+ (R01163, EC 1.1.1.23). Catalysed by histidinol dehydrogenase: hisD.

Lysine biosynthesis, succinyl-DAP pathway, aspartate => lysine (module M00016, complete in this genome):
1) L-Aspartate <=> 4-Phospho-L-aspartate. ATP + L-Aspartate <=> ADP + 4-Phospho-L-aspartate (R00480, EC 2.7.2.4). Catalysed by aspartate kinase: lysC (CGLY_02620).
2) 4-Phospho-L-aspartate <=> L-Aspartate 4-semialdehyde. L-Aspartate 4-semialdehyde + Orthophosphate + NADP+ <=> 4-Phospho-L-aspartate + NADPH + H+ (R02291, EC 1.2.1.11). Catalysed by aspartate-semialdehyde dehydrogenase: asd (CGLY_02625).
3) L-Aspartate 4-semialdehyde <=> (2S,4S)-4-Hydroxy-2,3,4,5-tetrahydrodipicolinate. L-Aspartate 4-semialdehyde + Pyruvate <=> (2S,4S)-4-Hydroxy-2,3,4,5-tetrahydrodipicolinate + H2O (R10147, EC 4.3.3.7). Catalysed by 4-hydroxy-tetrahydrodipicolinate synthase: CGLY_02540, dapA (CGLY_07750), CGLY_14850.
4) (2S,4S)-4-Hydroxy-2,3,4,5-tetrahydrodipicolinate <=> 2,3,4,5-Tetrahydrodipicolinate. 2,3,4,5-Tetrahydrodipicolinate + NAD+ + H2O <=> (2S,4S)-4-Hydroxy-2,3,4,5-tetrahydrodipicolinate + NADH + H+ (R04198, EC 1.17.1.8). Catalysed by 4-hydroxy-tetrahydrodipicolinate reductase: dapB (CGLY_07740). Alternatively: 2,3,4,5-Tetrahydrodipicolinate + NADP+ + H2O <=> (2S,4S)-4-Hydroxy-2,3,4,5-tetrahydrodipicolinate + NADPH + H+ (R04199, EC 1.17.1.8). Catalysed by 4-hydroxy-tetrahydrodipicolinate reductase: dapB.
5) 2,3,4,5-Tetrahydrodipicolinate <=> N-Succinyl-2-L-amino-6-oxoheptanedioate. Succinyl-CoA + 2,3,4,5-Tetrahydrodipicolinate + H2O <=> CoA + N-Succinyl-2-L-amino-6-oxoheptanedioate (R04365, EC 2.3.1.117). Catalysed by 2,3,4,5-tetrahydropyridine-2,6-dicarboxylate N-succinyltransferase: dapD (CGLY_06500).
6) N-Succinyl-2-L-amino-6-oxoheptanedioate <=> N-Succinyl-LL-2,6-diaminoheptanedioate. N-Succinyl-LL-2,6-diaminoheptanedioate + 2-Oxoglutarate <=> N-Succinyl-2-L-amino-6-oxoheptanedioate + L-Glutamate (R04475, EC 2.6.1.17). Catalysed by acetylornithine/N-succinyldiaminopimelate aminotransferase: argD (CGLY_09255); N-succinyldiaminopimelate aminotransferase: dapC (CGLY_12905).
7) N-Succinyl-LL-2,6-diaminoheptanedioate <=> LL-2,6-Diaminoheptanedioate. N-Succinyl-LL-2,6-diaminoheptanedioate + H2O <=> Succinate + LL-2,6-Diaminoheptanedioate (R02734, EC 3.5.1.18). Catalysed by succinyl-diaminopimelate desuccinylase: dapE (CGLY_06510).
8) LL-2,6-Diaminoheptanedioate <=> meso-2,6-Diaminoheptanedioate (R02735, EC 5.1.1.7). Catalysed by diaminopimelate epimerase: dapF (CGLY_07870).
9) meso-2,6-Diaminoheptanedioate <=> L-Lysine. meso-2,6-Diaminoheptanedioate <=> L-Lysine + CO2 (R00451, EC 4.1.1.20). Catalysed by diaminopimelate decarboxylase: lysA (CGLY_06655).

Gluconeogenesis, oxaloacetate => fructose-6P (module M00003, complete in this genome):
1) Oxaloacetate <=> Phosphoenolpyruvate. GTP + Oxaloacetate <=> GDP + Phosphoenolpyruvate + CO2 (R00431, EC 4.1.1.32). Catalysed by phosphoenolpyruvate carboxykinase (GTP): pck (CGLY_14985). Alternatively: ITP + Oxaloacetate <=> IDP + Phosphoenolpyruvate + CO2 (R00726, EC 4.1.1.32). Catalysed by phosphoenolpyruvate carboxykinase (GTP): pck.
2) Phosphoenolpyruvate <=> 2-Phospho-D-glycerate. Reaction R00658 (eno), as in step 9 of module M00001.
3) 2-Phospho-D-glycerate <=> 3-Phospho-D-glycerate. Reaction R01518 (gpmA, CGLY_01100), as in step 8 of module M00001.
4) 3-Phospho-D-glycerate <=> 3-Phospho-D-glyceroyl phosphate. Reaction R01512 (pgk), as in step 7 of module M00001.
5) 3-Phospho-D-glyceroyl phosphate <=> D-Glyceraldehyde 3-phosphate. Reaction R01061 (gapA1, gapA2), as in step 6 of module M00001.
6) D-Glyceraldehyde 3-phosphate <=> Glycerone phosphate. Reaction R01015 (tpiA), as in step 5 of module M00001.
7) Glycerone phosphate + D-Glyceraldehyde 3-phosphate <=> D-Fructose 1,6-bisphosphate. Reaction R01068 (fba), as in step 4 of module M00001.
8) D-Fructose 1,6-bisphosphate <=> D-Fructose 6-phosphate. D-Fructose 1,6-bisphosphate + H2O <=> D-Fructose 6-phosphate + Orthophosphate (R00762, EC 3.1.3.11). Catalysed by fructose-1,6-bisphosphatase II: glpX (CGLY_06225).

Methionine biosynthesis, aspartate => homoserine => methionine (module M00017, complete in this genome):
1) L-Aspartate <=> 4-Phospho-L-aspartate. Reaction R00480 (lysC), as in step 1 of module M00016.
2) 4-Phospho-L-aspartate <=> L-Aspartate 4-semialdehyde. Reaction R02291 (asd), as in step 2 of module M00016.
3) L-Aspartate 4-semialdehyde <=> L-Homoserine. L-Homoserine + NAD+ <=> L-Aspartate 4-semialdehyde + NADH + H+ (R01773, EC 1.1.1.3). Catalysed by homoserine dehydrogenase: hom (CGLY_06660). Alternatively: L-Homoserine + NADP+ <=> L-Aspartate 4-semialdehyde + NADPH + H+ (R01775, EC 1.1.1.3). Catalysed by homoserine dehydrogenase: hom.
4) L-Homoserine <=> O-Succinyl-L-homoserine. Succinyl-CoA + L-Homoserine <=> CoA + O-Succinyl-L-homoserine (R01777, EC 2.3.1.46). Catalysed by homoserine O-acetyltransferase/O-succinyltransferase: metX1 (CGLY_04220), metX2 (CGLY_08915).
5) O-Succinyl-L-homoserine <=> L-Cystathionine. O-Succinyl-L-homoserine + L-Cysteine <=> L-Cystathionine + Succinate (R03260, EC 2.5.1.48). Catalysed by cystathionine gamma-synthase: metB (CGLY_01125).
6) From the product of step 3: L-Homoserine <=> O-Phospho-L-homoserine. ATP + L-Homoserine <=> ADP + O-Phospho-L-homoserine (R01771, EC 2.7.1.39). Catalysed by homoserine kinase: thrB (CGLY_06670).
7) O-Phospho-L-homoserine <=> L-Cystathionine. Reaction R13363. No gene is listed for this step.
8) L-Cystathionine <=> L-Homocysteine. L-Cystathionine + H2O <=> L-Homocysteine + Ammonia + Pyruvate (R01286, EC 4.4.1.13). Catalysed by cysteine-S-conjugate beta-lyase: aecD (CGLY_10320).
9) L-Homocysteine <=> L-Methionine. 5-Methyltetrahydropteroyltri-L-glutamate + L-Homocysteine <=> Tetrahydropteroyltri-L-glutamate + L-Methionine (R04405, EC 2.1.1.14). Catalysed by 5-methyltetrahydropteroyltriglutamate--homocysteine methyltransferase: CGLY_12910, metE (CGLY_13960).

C5 isoprenoid biosynthesis, non-mevalonate pathway (module M00096, complete in this genome):
1) D-Glyceraldehyde 3-phosphate + Pyruvate <=> 1-Deoxy-D-xylulose 5-phosphate. Pyruvate + D-Glyceraldehyde 3-phosphate <=> 1-Deoxy-D-xylulose 5-phosphate + CO2 (R05636, EC 2.2.1.7). Catalysed by 1-deoxy-D-xylulose-5-phosphate synthase: dxs (CGLY_08050).
2) 1-Deoxy-D-xylulose 5-phosphate <=> 2-C-Methyl-D-erythritol 4-phosphate. 2-C-Methyl-D-erythritol 4-phosphate + NADP+ <=> 1-Deoxy-D-xylulose 5-phosphate + NADPH + H+ (R05688, EC 1.1.1.267). Catalysed by 1-deoxy-D-xylulose-5-phosphate reductoisomerase: dxr (CGLY_07450).
3) 2-C-Methyl-D-erythritol 4-phosphate <=> 4-(Cytidine 5'-diphospho)-2-C-methyl-D-erythritol. 2-C-Methyl-D-erythritol 4-phosphate + CTP <=> 4-(Cytidine 5'-diphospho)-2-C-methyl-D-erythritol + Diphosphate (R05633, EC 2.7.7.60). Catalysed by 2-C-methyl-D-erythritol 4-phosphate cytidylyltransferase: ispD (CGLY_13475).
4) 4-(Cytidine 5'-diphospho)-2-C-methyl-D-erythritol <=> 2-Phospho-4-(cytidine 5'-diphospho)-2-C-methyl-D-erythritol. 4-(Cytidine 5'-diphospho)-2-C-methyl-D-erythritol + ATP <=> 2-Phospho-4-(cytidine 5'-diphospho)-2-C-methyl-D-erythritol + ADP (R05634, EC 2.7.1.148). Catalysed by 4-diphosphocytidyl-2-C-methyl-D-erythritol kinase: ispE (CGLY_04965).
5) 2-Phospho-4-(cytidine 5'-diphospho)-2-C-methyl-D-erythritol <=> 2-C-Methyl-D-erythritol 2,4-cyclodiphosphate. 2-Phospho-4-(cytidine 5'-diphospho)-2-C-methyl-D-erythritol <=> 2-C-Methyl-D-erythritol 2,4-cyclodiphosphate + CMP (R05637, EC 4.6.1.12). Catalysed by 2-C-methyl-D-erythritol 2,4-cyclodiphosphate synthase: ispF (CGLY_13470).
6) 2-C-Methyl-D-erythritol 2,4-cyclodiphosphate <=> 1-Hydroxy-2-methyl-2-butenyl 4-diphosphate. 2-C-Methyl-D-erythritol 2,4-cyclodiphosphate + 2 Reduced ferredoxin <=> 1-Hydroxy-2-methyl-2-butenyl 4-diphosphate + H2O + 2 Oxidized ferredoxin (R08689, EC 1.17.7.1). Catalysed by (E)-4-hydroxy-3-methylbut-2-enyl-diphosphate synthase: ispG (CGLY_07460). Alternatively: 1-Hydroxy-2-methyl-2-butenyl 4-diphosphate + H2O + Oxidized flavodoxin <=> 2-C-Methyl-D-erythritol 2,4-cyclodiphosphate + Reduced flavodoxin (R10859, EC 1.17.7.3). Catalysed by (E)-4-hydroxy-3-methylbut-2-enyl-diphosphate synthase: ispG.
7) 1-Hydroxy-2-methyl-2-butenyl 4-diphosphate <=> Isopentenyl diphosphate. 1-Hydroxy-2-methyl-2-butenyl 4-diphosphate + 2 Reduced ferredoxin + 2 H+ <=> Isopentenyl diphosphate + 2 Oxidized ferredoxin + H2O (R05884, EC 1.17.7.4). Catalysed by 4-hydroxy-3-methylbut-2-en-1-yl diphosphate reductase: ispH (CGLY_06245).
8) Isopentenyl diphosphate <=> Dimethylallyl diphosphate (R01123, EC 5.3.3.2). Catalysed by isopentenyl-diphosphate Delta-isomerase: fni (CGLY_05850), CGLY_16570.

Heme biosynthesis, bacteria, glutamyl-tRNA => coproporphyrin III => heme (module M00926, complete in this genome):
1) L-Glutamyl-tRNA(Glu) <=> (S)-4-Amino-5-oxopentanoate. L-Glutamyl-tRNA(Glu) + NADPH + H+ <=> (S)-4-Amino-5-oxopentanoate + tRNA(Glu) + NADP+ (R04109, EC 1.2.1.70). Catalysed by glutamyl-tRNA reductase: hemA (CGLY_03205).
2) (S)-4-Amino-5-oxopentanoate <=> 5-Aminolevulinate. 5-Aminolevulinate <=> (S)-4-Amino-5-oxopentanoate (R02272, EC 5.4.3.8). Catalysed by glutamate-1-semialdehyde 2,1-aminomutase: hemL (CGLY_03240).
3) 5-Aminolevulinate <=> Porphobilinogen. 2 5-Aminolevulinate <=> Porphobilinogen + 2 H2O (R00036, EC 4.2.1.24). Catalysed by porphobilinogen synthase: hemB (CGLY_03220).
4) Porphobilinogen <=> Hydroxymethylbilane. 4 Porphobilinogen + H2O <=> Hydroxymethylbilane + 4 Ammonia (R00084, EC 2.5.1.61). Catalysed by hydroxymethylbilane synthase: hemC (CGLY_03210).
5) Hydroxymethylbilane <=> Uroporphyrinogen III. Hydroxymethylbilane <=> Uroporphyrinogen III + H2O (R03165, EC 4.2.1.75). Catalysed by uroporphyrinogen III methyltransferase / synthase: hemD (CGLY_03215).
6) Uroporphyrinogen III <=> Coproporphyrinogen III. Uroporphyrinogen III <=> Coproporphyrinogen III + 4 CO2 (R03197, EC 4.1.1.37). Catalysed by uroporphyrinogen decarboxylase: hemE (CGLY_08065).
7) Coproporphyrinogen III <=> Coproporphyrin III. Coproporphyrinogen III + 3 Oxygen <=> Coproporphyrin III + 3 Hydrogen peroxide (R04178, EC 1.3.3.15). Catalysed by protoporphyrinogen/coproporphyrinogen III oxidase: CGLY_02545, CGLY_08070.
8) Coproporphyrin III <=> Fe-coproporphyrin III. Fe-coproporphyrin III + 2 H+ <=> Coproporphyrin III + Fe2+ (R11329, EC 4.99.1.9). Catalysed by protoporphyrin/coproporphyrin ferrochelatase: hemH1 (CGLY_02630), hemH2 (CGLY_15660).
9) Fe-coproporphyrin III <=> Heme. Fe-coproporphyrin III + 2 Hydrogen peroxide <=> Heme + 2 CO2 + 4 H2O (R11522, EC 1.3.98.5). Catalysed by hydrogen peroxide-dependent heme synthase: CGLY_08075.

Deoxyribonucleotide biosynthesis, ADP/GDP/CDP/UDP => dATP/dGTP/dCTP/dUTP (module M00053, complete in this genome):
1) ADP <=> dADP. dADP + Thioredoxin disulfide + H2O <=> Thioredoxin + ADP (R02017, EC 1.17.4.1). Catalysed by ribonucleoside-diphosphate reductase alpha chain: nrdE (CGLY_12400); ribonucleoside-diphosphate reductase beta chain: nrdF (CGLY_12390).
2) dADP <=> dATP. ATP + dADP <=> ADP + dATP (R01137, EC 2.7.4.6). Catalysed by nucleoside-diphosphate kinase: ndk (CGLY_11445).
3) New starting compound: GDP <=> dGDP. dGDP + Thioredoxin disulfide + H2O <=> GDP + Thioredoxin (R02019, EC 1.17.4.1). Catalysed by ribonucleoside-diphosphate reductase alpha chain: nrdE; ribonucleoside-diphosphate reductase beta chain: nrdF.
4) dGDP <=> dGTP. ATP + dGDP <=> ADP + dGTP (R01857, EC 2.7.4.6). Catalysed by nucleoside-diphosphate kinase: ndk.
5) New starting compound: CDP <=> dCDP. dCDP + Thioredoxin disulfide + H2O <=> Thioredoxin + CDP (R02024, EC 1.17.4.1). Catalysed by ribonucleoside-diphosphate reductase alpha chain: nrdE; ribonucleoside-diphosphate reductase beta chain: nrdF.
6) dCDP <=> dCTP. ATP + dCDP <=> ADP + dCTP (R02326, EC 2.7.4.6). Catalysed by nucleoside-diphosphate kinase: ndk.
7) New starting compound: UDP <=> dUDP. dUDP + Thioredoxin disulfide + H2O <=> Thioredoxin + UDP (R02018, EC 1.17.4.1). Catalysed by ribonucleoside-diphosphate reductase alpha chain: nrdE; ribonucleoside-diphosphate reductase beta chain: nrdF.
8) dUDP <=> dUTP. ATP + dUDP <=> ADP + dUTP (R02331, EC 2.7.4.6). Catalysed by nucleoside-diphosphate kinase: ndk.

Methylcitrate cycle (module M00982, complete in this genome):
1) Oxaloacetate + Propanoyl-CoA <=> 2-Methylcitrate. 2-Methylcitrate + CoA <=> Propanoyl-CoA + Oxaloacetate + H2O (R00931, EC 2.3.3.5). Catalysed by 2-methylcitrate synthase: prpC.
2) 2-Methylcitrate <=> 2-Methyl-trans-aconitate. Reaction R11263. No gene is listed for this step.
3) 2-Methyl-trans-aconitate <=> (Z)-But-2-ene-1,2,3-tricarboxylate. Reaction R11264. No gene is listed for this step.
- Alternative to steps 2-3: 2-Methylcitrate <=> (Z)-But-2-ene-1,2,3-tricarboxylate. 2-Methylcitrate <=> (Z)-But-2-ene-1,2,3-tricarboxylate + H2O (R04424, EC 4.2.1.79). Catalysed by 2-methylcitrate dehydratase: CGLY_07715, prpD (CGLY_13155).
4) (Z)-But-2-ene-1,2,3-tricarboxylate <=> (2S,3R)-3-Hydroxybutane-1,2,3-tricarboxylate. (2S,3R)-3-Hydroxybutane-1,2,3-tricarboxylate <=> (Z)-But-2-ene-1,2,3-tricarboxylate + H2O (R04425, EC 4.2.1.99). Catalysed by aconitate hydratase A / 2-methylisocitrate dehydratase: CGLY_05055, acnA1, acnA2.
5) (2S,3R)-3-Hydroxybutane-1,2,3-tricarboxylate <=> Succinate. (2S,3R)-3-Hydroxybutane-1,2,3-tricarboxylate <=> Pyruvate + Succinate (R00409, EC 4.1.3.30). Catalysed by isocitrate/methylisocitrate lyase: aceA (CGLY_03015); methylisocitrate lyase: prpB (CGLY_13160).
6) Succinate <=> Fumarate. Reaction R02164 (sdhA, sdhB, sdhC), as in step 8 of module M00009.
7) Fumarate <=> (S)-Malate. Reaction R01082 (fumC), as in step 9 of module M00009.
8) (S)-Malate <=> Oxaloacetate. Reaction R00342 (mdh), as in step 10 of module M00009. Alternatively: Reaction R00361 (mqo), as in step 10 of module M00009.

Pyrimidine deoxyribonucleotide biosynthesis, UDP => dTTP (module M00938, complete in this genome):
1) UDP <=> dUDP. Reaction R02018 (nrdE, nrdF), as in step 7 of module M00053.
2) dUDP <=> dUTP. Reaction R02331 (ndk), as in step 8 of module M00053.
3) dUTP <=> dUMP. dUTP + H2O <=> dUMP + Diphosphate (R02100, EC 3.6.1.23). Catalysed by dUTP diphosphatase: dut (CGLY_08030).
4) dUMP <=> dTMP. dUMP + 5,10-Methylenetetrahydrofolate <=> Dihydrofolate + dTMP (R02101, EC 2.1.1.45). Catalysed by thymidylate synthase: thyA (CGLY_12675). Alternatively: 5,10-Methylenetetrahydrofolate + dUMP + NADPH + H+ <=> Tetrahydrofolate + dTMP + NADP+ (R06613, EC 2.1.1.148). Catalysed by thymidylate synthase (FAD): thyX (CGLY_07745).
5) dTMP <=> dTDP. ATP + dTMP <=> ADP + dTDP (R02094, EC 2.7.4.9). Catalysed by dTMP kinase: tmk (CGLY_04565).
6) dTDP <=> dTTP. ATP + dTDP <=> ADP + dTTP (R02093, EC 2.7.4.6). Catalysed by nucleoside-diphosphate kinase: ndk.

UDP-MurNAc biosynthesis, Fru-6P => UDP-MurNAc (module M00995, complete in this genome):
1) D-Fructose 6-phosphate <=> D-Glucosamine 6-phosphate. L-Glutamine + D-Fructose 6-phosphate <=> L-Glutamate + D-Glucosamine 6-phosphate (R00768, EC 2.6.1.16). Catalysed by glutamine---fructose-6-phosphate transaminase (isomerizing): glmS (CGLY_04015).
2) D-Glucosamine 6-phosphate <=> alpha-D-Glucosamine 1-phosphate. alpha-D-Glucosamine 1-phosphate <=> D-Glucosamine 6-phosphate (R02060, EC 5.4.2.10). Catalysed by phosphoglucosamine mutase: glmM (CGLY_03995).
3) alpha-D-Glucosamine 1-phosphate <=> N-Acetyl-alpha-D-glucosamine 1-phosphate. Acetyl-CoA + alpha-D-Glucosamine 1-phosphate <=> CoA + N-Acetyl-alpha-D-glucosamine 1-phosphate (R05332, EC 2.3.1.157). Catalysed by bifunctional UDP-N-acetylglucosamine pyrophosphorylase / glucosamine-1-phosphate N-acetyltransferase: glmU (CGLY_05105).
4) N-Acetyl-alpha-D-glucosamine 1-phosphate <=> UDP-N-acetyl-alpha-D-glucosamine. UTP + N-Acetyl-alpha-D-glucosamine 1-phosphate <=> Diphosphate + UDP-N-acetyl-alpha-D-glucosamine (R00416, EC 2.7.7.23). Catalysed by bifunctional UDP-N-acetylglucosamine pyrophosphorylase / glucosamine-1-phosphate N-acetyltransferase: glmU.
5) UDP-N-acetyl-alpha-D-glucosamine <=> UDP-N-acetyl-3-(1-carboxyvinyl)-D-glucosamine. Phosphoenolpyruvate + UDP-N-acetyl-alpha-D-glucosamine <=> UDP-N-acetyl-3-(1-carboxyvinyl)-D-glucosamine + Orthophosphate (R00660, EC 2.5.1.7). Catalysed by UDP-N-acetylglucosamine 1-carboxyvinyltransferase: murA (CGLY_12920).
6) UDP-N-acetyl-3-(1-carboxyvinyl)-D-glucosamine <=> UDP-N-acetylmuramate. UDP-N-acetylmuramate + NAD+ <=> UDP-N-acetyl-3-(1-carboxyvinyl)-D-glucosamine + NADH + H+ (R03191, EC 1.3.1.98). Catalysed by UDP-N-acetylmuramate dehydrogenase: murB (CGLY_03140). Alternatively: UDP-N-acetylmuramate + NADP+ <=> UDP-N-acetyl-3-(1-carboxyvinyl)-D-glucosamine + NADPH + H+ (R03192, EC 1.3.1.98). Catalysed by UDP-N-acetylmuramate dehydrogenase: murB.

Glyoxylate cycle (module M00012, complete in this genome):
1) Acetyl-CoA + Oxaloacetate <=> Citrate. Reaction R00351 (gltA, prpC), as in step 1 of module M00009.
2) Citrate <=> cis-Aconitate. Reaction R01325 (CGLY_05055, acnA1, acnA2), as in step 2 of module M00009.
3) cis-Aconitate <=> Isocitrate. Reaction R01900 (CGLY_05055, acnA1, acnA2), as in step 2 of module M00009.
4) Isocitrate <=> Glyoxylate. Isocitrate <=> Succinate + Glyoxylate (R00479, EC 4.1.3.1). Catalysed by isocitrate/methylisocitrate lyase: aceA.
5) Acetyl-CoA + Glyoxylate <=> (S)-Malate. (S)-Malate + CoA <=> Acetyl-CoA + H2O + Glyoxylate (R00472, EC 2.3.3.9). Catalysed by malate synthase: glcB (CGLY_03020).
6) (S)-Malate <=> Oxaloacetate. Reaction R00342 (mdh), as in step 10 of module M00009.

Ornithine biosynthesis, glutamate => ornithine (module M00028, complete in this genome):
1) L-Glutamate <=> N-Acetyl-L-glutamate. Acetyl-CoA + L-Glutamate <=> CoA + N-Acetyl-L-glutamate (R00259, EC 2.3.1.1). Catalysed by glutamate N-acetyltransferase / amino-acid N-acetyltransferase: argJ (CGLY_09265); N-acetylglutamate synthase: CGLY_13755.
2) N-Acetyl-L-glutamate <=> N-Acetyl-L-glutamate 5-phosphate. ATP + N-Acetyl-L-glutamate <=> ADP + N-Acetyl-L-glutamate 5-phosphate (R02649, EC 2.7.2.8). Catalysed by acetylglutamate kinase: argB (CGLY_09260).
3) N-Acetyl-L-glutamate 5-phosphate <=> N-Acetyl-L-glutamate 5-semialdehyde. N-Acetyl-L-glutamate 5-semialdehyde + Orthophosphate + NADP+ <=> N-Acetyl-L-glutamate 5-phosphate + NADPH + H+ (R03443, EC 1.2.1.38). Catalysed by N-acetyl-gamma-glutamyl-phosphate reductase: argC (CGLY_09270).
4) N-Acetyl-L-glutamate 5-semialdehyde <=> N-Acetylornithine. N-Acetylornithine + 2-Oxoglutarate <=> N-Acetyl-L-glutamate 5-semialdehyde + L-Glutamate (R02283, EC 2.6.1.11). Catalysed by acetylornithine/N-succinyldiaminopimelate aminotransferase: argD.
5) N-Acetylornithine <=> L-Ornithine. N-Acetylornithine + L-Glutamate <=> L-Ornithine + N-Acetyl-L-glutamate (R02282, EC 2.3.1.35). Catalysed by glutamate N-acetyltransferase / amino-acid N-acetyltransferase: argJ.

Guanine ribonucleotide biosynthesis, IMP => GDP,GTP (module M00050, complete in this genome):
1) IMP <=> Xanthosine 5'-phosphate. IMP + NAD+ + H2O <=> Xanthosine 5'-phosphate + NADH + H+ (R01130, EC 1.1.1.205). Catalysed by IMP dehydrogenase: guaB (CGLY_04060), guaB2 (CGLY_04065).
2) Xanthosine 5'-phosphate <=> GMP. ATP + Xanthosine 5'-phosphate + Ammonia <=> AMP + Diphosphate + GMP (R01230, EC 6.3.5.2). Catalysed by GMP synthase (glutamine-hydrolysing): CGLY_02175, guaA (CGLY_04080). Alternatively: ATP + Xanthosine 5'-phosphate + L-Glutamine + H2O <=> AMP + Diphosphate + GMP + L-Glutamate (R01231, EC 6.3.5.2). Catalysed by GMP synthase (glutamine-hydrolysing): CGLY_02175, guaA.
3) GMP <=> GDP. ATP + GMP <=> ADP + GDP (R00332, EC 2.7.4.8). Catalysed by guanylate kinase: gmk (CGLY_08350).
4) GDP <=> GTP. ATP + GDP <=> ADP + GTP (R00330, EC 2.7.4.6). Catalysed by nucleoside-diphosphate kinase: ndk.

Pyrimidine ribonucleotide biosynthesis, UMP => UDP/UTP,CDP/CTP (module M00052, complete in this genome):
1) UMP <=> UDP. ATP + UMP <=> ADP + UDP (R00158, EC 2.7.4.22). Catalysed by uridylate kinase: pyrH (CGLY_07420).
2) UDP <=> UTP. ATP + UDP <=> ADP + UTP (R00156, EC 2.7.4.6). Catalysed by nucleoside-diphosphate kinase: ndk.
3) UTP <=> CTP. ATP + UTP + Ammonia <=> ADP + Orthophosphate + CTP (R00571, EC 6.3.4.2). Catalysed by CTP synthase: pyrG (CGLY_09180). Alternatively: ATP + UTP + L-Glutamine + H2O <=> ADP + Orthophosphate + CTP + L-Glutamate (R00573, EC 6.3.4.2). Catalysed by CTP synthase: pyrG.
4) CTP <=> CDP. ATP + CDP <=> ADP + CTP (R00570, EC 2.7.4.6). Catalysed by nucleoside-diphosphate kinase: ndk.

Coenzyme A biosynthesis, pantothenate => CoA (module M00120, complete in this genome):
1) Pantothenate <=> D-4'-Phosphopantothenate. ATP + Pantothenate <=> ADP + D-4'-Phosphopantothenate (R03018, EC 2.7.1.33). Catalysed by type I pantothenate kinase: coaA (CGLY_06155).
2) D-4'-Phosphopantothenate <=> (R)-4'-Phosphopantothenoyl-L-cysteine. CTP + D-4'-Phosphopantothenate + L-Cysteine <=> CMP + Diphosphate + (R)-4'-Phosphopantothenoyl-L-cysteine (R04231, EC 6.3.2.5). Catalysed by phosphopantothenoylcysteine decarboxylase / phosphopantothenate---cysteine ligase: coaBC (CGLY_08360).
